Path2Models BMID000000142083: Ubiquinone and other terpenoid-quinone biosynthesis
Organism: Bacillus megaterium WSH-002
15 reactions and 12 genes.
The model assigns no subsystems; reactions are grouped by the KEGG pathway of their KEGG reaction, so a group may be only a fragment of its pathway. Arrows are two-way because the pipeline did not curate directions.

1. 4-(2-carboxyphenyl)-4-oxobutanoyl-CoA dehydratase (cyclizing) (MNXR32993_i), EC 4.1.3.36
   H2O + 1,4-dihydroxy-2-naphthoyl-CoA(4-) <=> H(+) + 4-(2'-carboxyphenyl)-4-oxobutyryl-CoA  (intracellular)
   Genes: BMWSH_0357

2. O-Succinylbenzoate:CoA ligase (AMP-forming) (MNXR33936_i), EC 6.2.1.26
   diphosphate(3-) + AMP + 4-(2'-carboxyphenyl)-4-oxobutyryl-CoA <=> CoA + 2-succinatobenzoate + ATP  (intracellular)
   Genes: BMWSH_0358

3. (1R,6R)-6-hydroxy-2-succinylcyclohexa-2,4-diene-1-carboxylate hydrolyase (2-succinylbenzoate-forming) (MNXR4945_i), EC 4.2.1.113
   2-succinatobenzoate + H2O <=> (1R,6R)-2-(3-carboxylatopropanoyl)-6-hydroxycyclohexa-2,4-diene-1-carboxylate  (intracellular)
   Genes: BMWSH_0359 or BMWSH_4172

4. 2-succinyl-6-hydroxy-2,4-cyclohexadiene-1-carboxylate synthase (MNXR57288_i), EC 4.2.99.20
   (1R,6R)-2-(3-carboxylatopropanoyl)-6-hydroxycyclohexa-2,4-diene-1-carboxylate + pyruvate <=> 2-succinyl-5-enolpyruvyl-6-hydroxy-3-cyclohexene-1-carboxylate  (intracellular)
   Genes: BMWSH_0356

5. 2-succinyl-5-enolpyruvyl-6-hydroxy-3-cyclohexene-1-carboxylate synthase (MNXR57284_i), EC 2.2.1.9
   H(+) + 2-oxoglutarate + isochorismate(2-) <=> CO(2) + 2-succinyl-5-enolpyruvyl-6-hydroxy-3-cyclohexene-1-carboxylate  (intracellular)
   Genes: BMWSH_0355

6. 4-hydroxy-3-polyprenylbenzoate carboxy-lyase (MNXR59754_i), EC 4.1.1.-
   H(+) + 4-Hydroxy-3-polyprenylbenzoate <=> CO(2) + 2-Polyprenylphenol  (intracellular)
   Genes: BMWSH_2579

7. 3-octaprenyl-4-hydroxybenzoate carboxy-lyase (MNXR3978_i), EC 4.1.1.-
   H(+) + 4-hydroxy-3-octaprenylbenzoate <=> CO(2) + 2-octaprenylphenol  (intracellular)
   Genes: BMWSH_2579

8. all-trans-polyprenyl diphosphate:1,4-dihydroxy-2-naphthoate polyprenyltransferase (MNXR59899_i), EC 2.5.1.74
   1,4-dihydroxy-2-naphthoate + all-trans-Octaprenyl diphosphate <=> diphosphate(3-) + CO(2) + 2-Demethylmenaquinone  (intracellular)
   Genes: BMWSH_2976

9. S-adenosyl-L-methione:demethylmenaquinone methyltransferase (MNXR59755_i), EC 2.1.1.163
   H(+) + S-adenosyl-L-homocysteine + Menaquinone <=> S-adenosyl-L-methionine + 2-Demethylmenaquinone  (intracellular)
   Genes: BMWSH_0903

10. R06859 (MNXR60302_i), EC 2.1.1.163
   H(+) + Phylloquinone + S-adenosyl-L-homocysteine <=> S-adenosyl-L-methionine + demethylphylloquinone  (intracellular)
   Genes: BMWSH_0903

11. R06858 (MNXR60301_i), EC 2.5.1.-
   1,4-dihydroxy-2-naphthoate + Phytyl diphosphate <=> diphosphate(3-) + CO(2) + demethylphylloquinone  (intracellular)
   Genes: BMWSH_2976

12. R08774 (MNXR60917_i), EC 2.1.1.201
   S-adenosyl-L-homocysteine + 2-Polyprenyl-3-methyl-6-methoxy-1,4-benzoquinone <=> S-adenosyl-L-methionine + 2-Polyprenyl-6-methoxy-1,4-benzoquinone  (intracellular)
   Genes: BMWSH_0903

13. methyltransferase (MNXR56039_i), EC 2.1.1.163, 2.1.1.201
   H(+) + S-adenosyl-L-homocysteine + 2-Octaprenyl-3-methyl-6-methoxy-1,4-benzoquinone <=> S-adenosyl-L-methionine + 6-methoxy-2-octaprenyl-1,4-benzoquinone  (intracellular)
   Genes: BMWSH_0903

14. chorismate hydroxymutase (MNXR3070_i), EC 5.4.4.2, 5.4.99.6
   chorismate(2-) <=> isochorismate(2-)  (intracellular)
   Genes: BMWSH_0354

15. L-tyrosine:2-oxoglutarate aminotransferase (MNXR32524_i), EC 2.6.1.1, 2.6.1.5, 2.6.1.57, 2.6.1.9
   2-oxoglutarate + L-tyrosine zwitterion <=> 3-(4-hydroxyphenyl)pyruvate + L-glutamate  (intracellular)
   Genes: BMWSH_3833 or BMWSH_0913